Pathway: Vitamin B6 metabolism - Gordonia sp. JH63
KEGG pathway goj00750
Organism: Gordonia sp. JH63 (Prokaryotes > Bacteria > Actinomycetota > Gordonia)
Projected from a reference pathway through KEGG orthologs, so not all of it need apply to this organism.
Class: Metabolism > Metabolism of cofactors and vitamins

Reactions:
* 2-Oxo-3-hydroxy-4-phosphobutanoate <=> O-Phospho-4-hydroxy-L-threonine. O-Phospho-4-hydroxy-L-threonine + 2-Oxoglutarate <=> 2-Oxo-3-hydroxy-4-phosphobutanoate + L-Glutamate (R05085, EC 2.6.1.52). Catalysed by phosphoserine aminotransferase: GR168_05945.
* Pyridoxine phosphate => Pyridoxal phosphate. Pyridoxine phosphate + Oxygen <=> Hydrogen peroxide + Pyridoxal phosphate (R00278, EC 1.4.3.5). Catalysed by pyridoxamine 5'-phosphate oxidase: pdxH (GR168_05965), GR168_19630.
* D-Ribose 5-phosphate + D-Glyceraldehyde 3-phosphate + L-Glutamine => Pyridoxal phosphate. D-Ribose 5-phosphate + D-Glyceraldehyde 3-phosphate + L-Glutamine <=> Pyridoxal phosphate + L-Glutamate + 3 H2O + Orthophosphate (R10089, EC 4.3.3.6). Catalysed by pyridoxal 5'-phosphate synthase pdxS subunit: pdxS (GR168_10855); pyridoxal 5'-phosphate synthase pdxT subunit: pdxT (GR168_10880).
* O-Phospho-4-hydroxy-L-threonine => 4-Hydroxy-L-threonine. O-Phospho-4-hydroxy-L-threonine + H2O <=> 4-Hydroxy-L-threonine + Orthophosphate (R05086, EC 4.2.3.1). Catalysed by threonine synthase: GR168_08985.
* Pyridoxal => Pyridoxal phosphate. ATP + Pyridoxal <=> ADP + Pyridoxal phosphate (R00174, EC 2.7.1.35). Catalysed by pyridoxine kinase: GR168_12435.
* Pyridoxine <=> Pyridoxal. Pyridoxine + Oxygen <=> Pyridoxal + Hydrogen peroxide (R01711, EC 1.4.3.5). Catalysed by pyridoxamine 5'-phosphate oxidase: pdxH, GR168_19630.
* Pyridoxine => Pyridoxine phosphate. ATP + Pyridoxine <=> ADP + Pyridoxine phosphate (R01909, EC 2.7.1.35). Catalysed by pyridoxine kinase: GR168_12435.
* Pyridoxamine phosphate => Pyridoxal phosphate. Pyridoxamine phosphate + H2O + Oxygen <=> Pyridoxal phosphate + Ammonia + Hydrogen peroxide (R00277, EC 1.4.3.5). Catalysed by pyridoxamine 5'-phosphate oxidase: pdxH, GR168_19630.
* Pyridoxamine <=> Pyridoxal. Pyridoxamine + H2O + Oxygen <=> Pyridoxal + Ammonia + Hydrogen peroxide (R01710, EC 1.4.3.5). Catalysed by pyridoxamine 5'-phosphate oxidase: pdxH, GR168_19630.
* Pyridoxamine => Pyridoxamine phosphate. ATP + Pyridoxamine <=> ADP + Pyridoxamine phosphate (R02493, EC 2.7.1.35). Catalysed by pyridoxine kinase: GR168_12435.

Modules complete in this genome:
* Pyridoxal phosphate biosynthesis, R5P + glyceraldehyde-3P + glutamine => pyridoxal-P (M00916)
